One subsystem of Roseibacterium-elongatum (paromita98/RECONSTRUCTION-OF-GENOME-SCALE-METABOLIC-MODEL), a genome-scale metabolic model of Roseicyclus elongatus: 3 reactions and 7 genes.

reaction | equation | compartment | EC | gene rule | PMID
glycolaldehyde:NAD+ oxidoreductase | H2O + NAD + Glycolaldehyde <-> 2 H+ + NADH + Glycolate | cytosol | 1.2.1.21 | NZ_CP004372_1_1262262_1260847 or NZ_CP004372_1_1632611_1631493 or NZ_CP004372_1_2198498_2197077 or NZ_CP004372_1_3537424_3536006 or NZ_CP004372_1_561563_560139 or NZ_CP004372_1_776122_774692 | -
L-Fuculose-1-phosphate lactaldehyde-lyase | L-Fuculose1-phosphate <-> Glycerone-phosphate + L-Lactaldehyde | cytosol | 4.1.2.17 | NZ_CP004372_1_958076_958732 | -
(S)-lactaldehyde:NAD+ oxidoreductase | H2O + NAD + L-Lactaldehyde -> 2 H+ + NADH + L-Lactate | cytosol | 1.2.1.21 | NZ_CP004372_1_1262262_1260847 or NZ_CP004372_1_1632611_1631493 or NZ_CP004372_1_2198498_2197077 or NZ_CP004372_1_3537424_3536006 or NZ_CP004372_1_561563_560139 or NZ_CP004372_1_776122_774692 | -

Subsystem: D-arabinose degradation I